Sulfoquinovose metabolism - Escherichia coli O83:H1 NRG 857C (AIEC)
KEGG pathway eln00566
Organism: Escherichia coli O83:H1 NRG 857C (AIEC) (Prokaryotes > Bacteria > Enterobacteria > Escherichia)
Derived from the reference map by orthology, which does not show that the pathway is active here.

## Sulfoquinovose degradation, sulfoglycolytic Embden-Meyerhof pathway, beta-sulfoquinovose => (S)-DHPS (module M01049, partly present)
(1) 6-Sulfo-beta-D-quinovose => 6-Deoxy-6-sulfo-D-fructose. Reaction R10765. No gene is listed for this step.
(2) 6-Deoxy-6-sulfo-D-fructose => 6-Deoxy-6-sulfo-D-fructose 1-phosphate. ATP + 6-Deoxy-6-sulfo-D-fructose <=> ADP + 6-Deoxy-6-sulfo-D-fructose 1-phosphate (R10970, EC 2.7.1.184). Catalysed by sulfofructose kinase: NRG857_19345.
(3) 6-Deoxy-6-sulfo-D-fructose 1-phosphate => (2S)-3-Sulfolactaldehyde. 6-Deoxy-6-sulfo-D-fructose 1-phosphate <=> Glycerone phosphate + (2S)-3-Sulfolactaldehyde (R10760, EC 4.1.2.57). Catalysed by sulfofructosephosphate aldolase: NRG857_19355.
(4) (2S)-3-Sulfolactaldehyde => (2S)-2,3-Dihydroxypropane-1-sulfonate. (2S)-2,3-Dihydroxypropane-1-sulfonate + NAD+ <=> (2S)-3-Sulfolactaldehyde + NADH + H+ (R10719, EC 1.1.1.373). Catalysed by 4-hydroxybutyrate dehydrogenase / sulfolactaldehyde 3-reductase: NRG857_19350.

## Further reactions
- (2R)-3-Sulfolactate <=> 3-Sulfopyruvate. (2R)-3-Sulfolactate + NAD+ <=> 3-Sulfopyruvate + NADH + H+ (R07136, EC 1.1.1.37). Catalysed by malate dehydrogenase: NRG857_16015.
